Alanine, aspartate and glutamate metabolism - Streptomyces sp. Sge12
KEGG pathway stsg00250
Organism: Streptomyces sp. Sge12 (Prokaryotes > Bacteria > Actinomycetota > Streptomyces)
The steps and any description are KEGG's general ones. This genome's genes are matched to them by orthology.
Only part of this genome's gene assignments is listed here.
Class: Metabolism > Amino acid metabolism

GABA (gamma-Aminobutyrate) shunt (module M00027, partly present)
1) L-Glutamate => 4-Aminobutanoate. Reaction R00261.
2) 4-Aminobutanoate <=> Succinate semialdehyde. 4-Aminobutanoate + 2-Oxoglutarate <=> Succinate semialdehyde + L-Glutamate (R01648, EC 2.6.1.19). Catalysed by 4-aminobutyrate aminotransferase / (S)-3-amino-2-methylpropionate transaminase / 5-aminovalerate transaminase: B6R96_10160.
3) Succinate semialdehyde => Succinate. Succinate semialdehyde + NAD+ + H2O <=> Succinate + NADH + H+ (R00713, EC 1.2.1.16). Catalysed by succinate-semialdehyde dehydrogenase / glutarate-semialdehyde dehydrogenase: B6R96_13895, gabD2 (B6R96_14545). Alternatively: Succinate semialdehyde + NADP+ + H2O <=> Succinate + NADPH + H+ (R00714, EC 1.2.1.16, 1.2.1.79). Catalysed by succinate-semialdehyde dehydrogenase / glutarate-semialdehyde dehydrogenase: B6R96_13895, gabD2.

Further reactions
- L-Glutamate <=> Ammonia + 2-Oxoglutarate. L-Glutamate + NADP+ + H2O <=> 2-Oxoglutarate + Ammonia + NADPH + H+ (R00248, EC 1.4.1.13). Catalysed by glutamate synthase (NADPH) small chain: gltD (B6R96_00945), gltD (B6R96_25985).
- L-Glutamine + 2-Oxoglutarate => L-Glutamate. 2 L-Glutamate + NADP+ <=> L-Glutamine + 2-Oxoglutarate + NADPH + H+ (R00114, EC 1.4.1.13). Catalysed by glutamate synthase (NADPH) small chain: gltD.
- L-Glutamine => Ammonia + L-Glutamate. L-Glutamine + H2O <=> L-Glutamate + Ammonia (R00256, EC 6.3.5.5). Catalysed by carbamoyl-phosphate synthase large subunit: carB (B6R96_28840).
- L-Glutamine => Carbamoyl phosphate. 2 ATP + L-Glutamine + HCO3- + H2O <=> 2 ADP + Orthophosphate + L-Glutamate + Carbamoyl phosphate (R00575, EC 6.3.5.5). Catalysed by carbamoyl-phosphate synthase large subunit: carB.
- L-Aspartate <=> Oxaloacetate. L-Aspartate + 2-Oxoglutarate <=> Oxaloacetate + L-Glutamate (R00355, EC 2.6.1.1). Catalysed by aspartate aminotransferase: B6R96_15080.
